unknown_taxon_SEED_model (freiburgermsu/CommScores): Inositol phosphate metabolism
Organism: an organism or community that the file does not name
5 reactions and 13 genes.
The model file names no subsystems; reactions are grouped by the subsystem or pathway that their identifiers have in BiGG, VMH, KEGG or MetaCyc, so a group may be only a fragment of its pathway.

reaction | equation | compartment | EC | gene rule | PMID
rxn00881_c0: 1D myo Inositol 1 phosphate phosphohydrolase | H2O + Inositol 1-phosphate => Phosphate + L-Inositol | cytosol | 3.1.3.25 | PAg2_S8_assembly.RAST.CDS.3254 or PAg2_S8_assembly.RAST.CDS.3254_mRNA or PAg2_S8_assembly.RAST.CDS.3556 or PAg2_S8_assembly.RAST.CDS.3556_mRNA or PAg2_S8_assembly.RAST.CDS.832 or PAg2_S8_assembly.RAST.CDS.832_mRNA | -
rxn03023_c0: ATP:5-dehydro-2-deoxy-D-gluconate 6-phosphotransferase | ATP + 5-Dehydro-2-deoxy-D-gluconate => ADP + H+ + DKHP | cytosol | 2.7.1.92 | PAg2_S8_assembly.RAST.CDS.2659 | -
rxn12146_c0: 5 Deoxy glucuranate isomerase | 5-Deoxy glucuronic acid <=> DKH | cytosol | 5.3.1.- | (PAg2_S8_assembly.RAST.CDS.2656 or PAg2_S8_assembly.RAST.CDS.2656_mRNA) or PAg2_S8_assembly.RAST.CDS.2656 | -
rxn00882_c0: 1D myo Inositol 4 phosphate phosphohydrolase | H2O + Inositol 4-phosphate => Phosphate + L-Inositol | cytosol | 3.1.3.25 | PAg2_S8_assembly.RAST.CDS.3254 or PAg2_S8_assembly.RAST.CDS.3254_mRNA or PAg2_S8_assembly.RAST.CDS.3556 or PAg2_S8_assembly.RAST.CDS.3556_mRNA or PAg2_S8_assembly.RAST.CDS.832 or PAg2_S8_assembly.RAST.CDS.832_mRNA | -
rxn02007_c0: 2,4,6/3,5-Pentahydroxycyclohexanone hydro-lyase | 2-Inosose => H2O + DKDI | cytosol | 4.2.1.44 | PAg2_S8_assembly.RAST.CDS.2052 or PAg2_S8_assembly.RAST.CDS.2052_mRNA or PAg2_S8_assembly.RAST.CDS.2663 or PAg2_S8_assembly.RAST.CDS.2663_mRNA | -